A KEGG organism pathway
Organism: Aggregatibacter actinomycetemcomitans 624 (Prokaryotes > Bacteria > other Gammaproteobacteria > Aggregatibacter)
The steps and any description are KEGG's general ones. This genome's genes are matched to them by orthology.

Reactions:
* D-Glucose 1-phosphate => UDP-glucose. UTP + D-Glucose 1-phosphate <=> Diphosphate + UDP-glucose (R00289, EC 2.7.7.9). Catalysed by UTP--glucose-1-phosphate uridylyltransferase: ACT75_05125.
* D-Glucuronate <=> D-Fructuronate (R01482, EC 5.3.1.12). Catalysed by glucuronate isomerase: ACT75_03530.
* D-Mannonate <=> 2-Dehydro-3-deoxy-D-gluconate. D-Mannonate <=> 2-Dehydro-3-deoxy-D-gluconate + H2O (R05606, EC 4.2.1.8). Catalysed by mannonate dehydratase: ACT75_03490.
* D-Galacturonate <=> D-Tagaturonate (R01983, EC 5.3.1.12). Catalysed by glucuronate isomerase: ACT75_03530.
* 3-Dehydro-L-gulonate => 3-Dehydro-L-gulonate 6-phosphate. 3-Dehydro-L-gulonate + ATP <=> 3-Dehydro-L-gulonate 6-phosphate + ADP (R07127, EC 2.7.1.53). Catalysed by L-xylulokinase: ACT75_04845.
* 3-Dehydro-L-gulonate 6-phosphate => L-Xylulose 5-phosphate. 3-Dehydro-L-gulonate 6-phosphate + H+ <=> L-Xylulose 5-phosphate + CO2 (R07125, EC 4.1.1.85). Catalysed by 3-dehydro-L-gulonate-6-phosphate decarboxylase: ulaD (ACT75_02440).
* L-Xylulose <=> L-Xylulose 5-phosphate. ATP + L-Xylulose <=> ADP + L-Xylulose 5-phosphate (R01901, EC 2.7.1.53). Catalysed by L-xylulokinase: ACT75_04845.
* D-Xylose <=> D-Xylulose (R01432, EC 5.3.1.5). Catalysed by xylose isomerase: ACT75_06385.
* D-Ribulose 5-phosphate <=> D-Xylulose 5-phosphate (R01529, EC 5.1.3.1). Catalysed by ribulose-phosphate 3-epimerase: ACT75_07675.
* L-Ribulose 5-phosphate <=> L-Xylulose 5-phosphate (R03244, EC 5.1.3.22). Catalysed by L-ribulose-5-phosphate 3-epimerase: ACT75_02415.
* L-Ribulose 5-phosphate <=> D-Xylulose 5-phosphate (R05850, EC 5.1.3.4). Catalysed by L-ribulose-5-phosphate 4-epimerase: araD (ACT75_02410).

Name of this pathway: Pentose and glucuronate interconversions - Aggregatibacter actinomycetemcomitans 624
KEGG pathway aact00040
Class: Metabolism > Carbohydrate metabolism
